Cardiolipin Biosynthesis CL(20:3(11Z,14Z,17Z)/20:2(11Z,14Z)/22:6(4Z,7Z,10Z,13Z,16Z,19Z)/20:5(5Z,8Z,11Z,14Z,17Z)) (SMP0329948)

Organism: Mus musculus
Category: Metabolite Pathway / Metabolic

Summary
Cardiolipin (CL) is an important component of the inner mitochondrial membrane where it constitutes about 20% of the total lipid composition. It is essential for the optimal function of numerous enzymes that are involved in mitochondrial energy metabolism (Wikipedia). Cardiolipin biosynthesis occurs mainly in the mitochondria, but there also exists an alternative synthesis route for CDP-diacylglycerol that takes place in the endoplasmic reticulum. This second route may supplement this pathway. All membrane-localized enzymes are coloured dark green in the image. First, dihydroxyacetone phosphate (or glycerone phosphate) from glycolysis is used by the cytosolic enzyme glycerol-3-phosphate dehydrogenase [NAD(+)] to synthesize sn-glycerol 3-phosphate. Second, the mitochondrial outer membrane enzyme glycerol-3-phosphate acyltransferase esterifies an acyl-group to the sn-1 position of sn-glycerol 3-phosphate to form 1-acyl-sn-glycerol 3-phosphate (lysophosphatidic acid or LPA). Third, the enzyme 1-acyl-sn-glycerol-3-phosphate acyltransferase converts LPA into phosphatidic acid (PA or 1,2-diacyl-sn-glycerol 3-phosphate) by esterifying an acyl-group to the sn-2 position of the glycerol backbone. PA is then transferred to the inner mitochondrial membrane to continue cardiolipin synthesis. Fourth, magnesium-dependent phosphatidate cytidylyltransferase catalyzes the conversion of PA into CDP-diacylglycerol. Fifth, CDP-diacylglycerol--glycerol-3-phosphate 3-phosphatidyltransferase synthesizes phosphatidylglycerophosphate (PGP). Sixth, phosphatidylglycerophosphatase and protein-tyrosine phosphatase dephosphorylates PGP to form phosphatidylglycerol (PG). Last, cardiolipin synthase catalyzes the synthesis of cardiolipin by transferring a phosphatidyl group from a second CDP-diacylglycerol to PG. It requires a divalent metal cation cofactor.

References
PMID 3027100, PMID 3755721, PMID 3015943, PMID 1721057, PMID 16682971, PMID 16141072